One subsystem of AGORA2 Streptococcus pneumoniae OXC141, a genome-scale metabolic model of Streptococcus pneumoniae OXC141, version 2.01: 12 reactions and 10 genes.

1. aspartate kinase, irreversible
   L-aspartate + ATP -> 4-Phospho-L-aspartate + ADP  (cytosol)
   Genes: 869215.3.467.peg

2. aspartate-semialdehyde dehydrogenase, EC 1.2.1.11
   L-Aspartate 4-semialdehyde + NADP+ + phosphate <-> 4-Phospho-L-aspartate + H+ + NADPH  (cytosol)
   Genes: 869215.3.1059_2.peg

3. Choline sulfate sulfohydrolase, EC 3.1.6.6
   Choline sulfate + H2O -> Choline + H+ + sulfate  (cytosol)
   Genes: SPNOXC_RS08580

4. homoserine dehydrogenase (NADH), EC 1.1.1.3
   L-homoserine + NAD+ <-> L-Aspartate 4-semialdehyde + H+ + NADH  (cytosol)
   Genes: 869215.3.1385.peg

5. homoserine dehydrogenase (NADPH), EC 1.1.1.3
   L-homoserine + NADP+ <-> L-Aspartate 4-semialdehyde + H+ + NADPH  (cytosol)
   Genes: 869215.3.1385.peg

6. homoserine kinase, EC 2.7.1.39
   ATP + L-homoserine -> ADP + H+ + O-phosphonato-L-homoserine(2-)  (cytosol)
   Genes: 869215.3.1384_6.peg

7. Threonine Synthase, EC 4.2.3.1
   H2O + O-phosphonato-L-homoserine(2-) -> phosphate + L-threonine  (cytosol)
   Genes: 869215.3.2117.peg

8. L-Threonine Deaminase, EC 4.3.1.19
   L-threonine -> 2-Oxobutanoate + Ammonium  (cytosol)
   Genes: 869215.3.503_1.peg

9. 3-Phospho-D-glycerateNAD+ 2-oxidoreductase, EC 1.1.1.95
   3-Phospho-D-glycerate + NAD+ <-> 3-phosphonatooxypyruvate(3-) + H+ + NADH  (cytosol)

10. Phosphoserine Transaminase, EC 2.6.1.52
   3-phosphonatooxypyruvate(3-) + L-glutamate -> 2-Oxoglutarate + O-Phospho-L-serine  (cytosol)

11. Phosphoserine Phosphatase (L-Serine), EC 3.1.3.3
   H2O + O-Phospho-L-serine -> phosphate + L-serine  (cytosol)
   Genes: 869215.3.1192_4.peg or 869215.3.1193_4.peg

12. Glycine Hydroxymethyltransferase, Reversible, EC 2.1.2.1
   L-serine + 5,6,7,8-Tetrahydrofolate <-> Glycine + H2O + 5,10-Methylenetetrahydrofolate  (cytosol)
   Genes: 869215.3.1068.peg

Genes: 869215.3.1059_2.peg, 869215.3.467.peg, SPNOXC_RS08580, 869215.3.1068.peg, 869215.3.1385.peg, 869215.3.1384_6.peg, 869215.3.1192_4.peg, 869215.3.1193_4.peg, 869215.3.503_1.peg, 869215.3.2117.peg

Subsystem: Glycine, serine, alanine, and threonine metabolism